Pathway: Sulfur cycle - Hyphomicrobium denitrificans 1NES1
KEGG pathway hdt01320
Organism: Hyphomicrobium denitrificans 1NES1 (Prokaryotes > Bacteria > Alphaproteobacteria > Hyphomicrobium)
The steps and any description are KEGG's general ones. This genome's genes are matched to them by orthology.
Only part of this genome's gene assignments is listed here.
Class: Pathway map

[Assimilatory sulfate reduction, sulfate => H2S (module M00176, complete in this genome)]
1. Sulfate => Adenylyl sulfate. ATP + Sulfate <=> Diphosphate + Adenylyl sulfate (R00529, EC 2.7.7.4). Catalysed by sulfate adenylyltransferase subunit 1: HYPDE_32503; sulfate adenylyltransferase subunit 2: HYPDE_32498.
2. Adenylyl sulfate => 3'-Phosphoadenylyl sulfate. ATP + Adenylyl sulfate <=> ADP + 3'-Phosphoadenylyl sulfate (R00509, EC 2.7.1.25). Catalysed by adenylylsulfate kinase: HYPDE_23178.
3. 3'-Phosphoadenylyl sulfate => Sulfite. Thioredoxin + 3'-Phosphoadenylyl sulfate <=> Thioredoxin disulfide + Sulfite + Adenosine 3',5'-bisphosphate (R02021, EC 1.8.4.8). Catalysed by phosphoadenosine phosphosulfate reductase: HYPDE_32493.
4. Sulfite => Hydrogen sulfide. Hydrogen sulfide + 3 NADP+ + 3 H2O <=> Sulfite + 3 NADPH + 3 H+ (R00858, EC 1.8.1.2). Catalysed by sulfite reductase (NADPH) flavoprotein alpha-component: HYPDE_31198; sulfite reductase (NADPH) hemoprotein beta-component: HYPDE_31193.

[Further reactions]
- Thiosulfate => Sulfate. Thiosulfate + 5 H2O + 8 Ferricytochrome c <=> 2 Sulfate + 8 Ferrocytochrome c + 10 H+ (R10151). Catalysed by sulfane dehydrogenase subunit SoxC: HYPDE_31933; sulfur-oxidizing protein SoxY: HYPDE_31663; sulfur-oxidizing protein SoxZ: HYPDE_31668; S-disulfanyl-L-cysteine oxidoreductase SoxD: HYPDE_31938.
- Hydrogen sulfide => Sulfur. Hydrogen sulfide + 2 Ferricytochrome c <=> Sulfur + 2 Ferrocytochrome c + 2 H+ (R09499, EC 1.8.2.3). Catalysed by sulfide dehydrogenase [flavocytochrome c] flavoprotein chain: HYPDE_27038, HYPDE_31658.
- Hydrogen sulfide => L-Cysteine. O-Acetyl-L-serine + Hydrogen sulfide <=> L-Cysteine + Acetate (R00897, EC 2.5.1.47). Catalysed by cysteine synthase: HYPDE_28048, HYPDE_41058, HYPDE_41653.

[Modules complete in this genome]
- Cysteine biosynthesis, serine => cysteine (M00021)
- Assimilatory sulfate reduction, sulfate => H2S (M00176)
